# Cardiolipin Biosynthesis CL(i-13:0/14:0/i-16:0/24:0) (SMP0310692, PW316349)

Organism: Mus musculus
Category: Metabolite Pathway / Metabolic
Propagated by homology from PW233297

## Description
Cardiolipin (CL) is an important component of the inner mitochondrial membrane where it constitutes about 20% of the total lipid composition. It is essential for the optimal function of numerous enzymes that are involved in mitochondrial energy metabolism (Wikipedia). Cardiolipin biosynthesis occurs mainly in the mitochondria, but there also exists an alternative synthesis route for CDP-diacylglycerol that takes place in the endoplasmic reticulum. This second route may supplement this pathway. All membrane-localized enzymes are coloured dark green in the image. First, dihydroxyacetone phosphate (or glycerone phosphate) from glycolysis is used by the cytosolic enzyme glycerol-3-phosphate dehydrogenase [NAD(+)] to synthesize sn-glycerol 3-phosphate. Second, the mitochondrial outer membrane enzyme glycerol-3-phosphate acyltransferase esterifies an acyl-group to the sn-1 position of sn-glycerol 3-phosphate to form 1-acyl-sn-glycerol 3-phosphate (lysophosphatidic acid or LPA). Third, the enzyme 1-acyl-sn-glycerol-3-phosphate acyltransferase converts LPA into phosphatidic acid (PA or 1,2-diacyl-sn-glycerol 3-phosphate) by esterifying an acyl-group to the sn-2 position of the glycerol backbone. PA is then transferred to the inner mitochondrial membrane to continue cardiolipin synthesis. Fourth, magnesium-dependent phosphatidate cytidylyltransferase catalyzes the conversion of PA into CDP-diacylglycerol. Fifth, CDP-diacylglycerol--glycerol-3-phosphate 3-phosphatidyltransferase synthesizes phosphatidylglycerophosphate (PGP). Sixth, phosphatidylglycerophosphatase and protein-tyrosine phosphatase dephosphorylates PGP to form phosphatidylglycerol (PG). Last, cardiolipin synthase catalyzes the synthesis of cardiolipin by transferring a phosphatidyl group from a second CDP-diacylglycerol to PG. It requires a divalent metal cation cofactor.

## Reactions among these elements
1. Dihydroxyacetone phosphate + NADH => Glycerol 3-phosphate + NAD; enzyme: Glycerol-3-phosphate dehydrogenase [NAD(+)], cytoplasmic (Gpd1)
2. Isotridecanoyl-CoA + Glycerol 3-phosphate => Coenzyme A + LysoPA(i-13:0/0:0); enzyme: Glycerol-3-phosphate acyltransferase

## Proteins
Glycerol-3-phosphate dehydrogenase [NAD(+)], cytoplasmic (Gpd1, P13707); Glycerol-3-phosphate dehydrogenase [NAD(+)], cytoplasmic (Gpd1, Q5DTS5); 1-Acyl-sn-glycerol-3-phosphate acyltransferase epsilon (Agpat5, Q9D1E8); 1-acyl-sn-glycerol-3-phosphate acyltransferase epsilon (Agpat5, Q8CGN6); Phosphatidate cytidylyltransferase 2 (Cds2, Q99L43); Phosphatidate cytidylyltransferase 2 (Cds2, Q6NSU1); CDP-diacylglycerol--glycerol-3-phosphate 3-phosphatidyltransferase, mitochondrial (Pgs1, Q8BHF7); CDP-diacylglycerol--glycerol-3-phosphate 3-phosphatidyltransferase, mitochondrial (Pgs1, Q8R4R7); Phosphatidylglycerophosphatase and protein-tyrosine phosphatase 1 (Ptpmt1, Q66GT5); Phosphatidylglycerophosphatase and protein-tyrosine phosphatase 1 (Ptpmt1, Q9D622); Glycerol-3-phosphate acyltransferase; Cardiolipin synthase

## Genes in the diagram
Gpam, Crls1

## Metabolites
Coenzyme A; Cytidine monophosphate; Cytidine triphosphate; Dihydroxyacetone phosphate; Glycerol 3-phosphate; Hydrogen Ion; Isotridecanoyl-CoA; LysoPA(i-13:0/0:0); NAD; NADH; PG(16:0/16:0); Phosphate; Pyrophosphate; Tetradecanoyl-CoA ; Water

## References
PMID 3027100, PMID 3755721, PMID 3015943, PMID 1721057, PMID 16682971, PMID 16141072